Pathway: Pentose phosphate pathway - Bacillus sp. Pc3
KEGG pathway bacp00030
Organism: Bacillus sp. Pc3 (Prokaryotes > Bacteria > Bacilli > Bacillus)
The steps and any description are KEGG's general ones. This genome's genes are matched to them by orthology.
Class: Metabolism > Carbohydrate metabolism

The pentose phosphate pathway is a process of glucose turnover that produces NADPH as reducing equivalents and pentoses as essential parts of nucleotides. There are two different phases in the pathway. One is irreversible oxidative phase in which glucose-6P is converted to ribulose-5P by oxidative decarboxylation, and NADPH is generated. The other is reversible non-oxidative phase in which phosphorylated sugars are interconverted to generate xylulose-5P, ribulose-5P, and ribose-5P. Phosphoribosyl pyrophosphate (PRPP) formed from ribose-5P is an activated compound used in the biosynthesis of histidine and purine/pyrimidine nucleotides. This pathway map also shows the Entner-Doudoroff pathway where 6-P-gluconate is dehydrated and then cleaved into pyruvate and glyceraldehyde-3P.

[Pentose phosphate pathway (Pentose phosphate cycle) (module M00004, complete in this genome)]
1. beta-D-Glucose 6-phosphate => D-Glucono-1,5-lactone 6-phosphate. beta-D-Glucose 6-phosphate + NADP+ <=> D-Glucono-1,5-lactone 6-phosphate + NADPH + H+ (R02736, EC 1.1.1.363, 1.1.1.49). Catalysed by glucose-6-phosphate 1-dehydrogenase: SB24_17645. Alternatively: beta-D-Glucose 6-phosphate + NAD+ <=> D-Glucono-1,5-lactone 6-phosphate + NADH + H+ (R10907, EC 1.1.1.363). Catalysed by glucose-6-phosphate 1-dehydrogenase: SB24_17645.
2. D-Glucono-1,5-lactone 6-phosphate => 6-Phospho-D-gluconate. D-Glucono-1,5-lactone 6-phosphate + H2O <=> 6-Phospho-D-gluconate (R02035, EC 3.1.1.31). Catalysed by 6-phosphogluconolactonase: SB24_03275.
3. 6-Phospho-D-gluconate => D-Ribulose 5-phosphate. 6-Phospho-D-gluconate + NADP+ <=> D-Ribulose 5-phosphate + CO2 + NADPH + H+ (R01528, EC 1.1.1.44). Catalysed by 6-phosphogluconate dehydrogenase: SB24_17640. Alternatively: 6-Phospho-D-gluconate + NAD+ <=> D-Ribulose 5-phosphate + CO2 + NADH + H+ (R10221, EC 1.1.1.343). Catalysed by 6-phosphogluconate dehydrogenase: SB24_17640.
4. D-Ribulose 5-phosphate <=> D-Xylulose 5-phosphate (R01529, EC 5.1.3.1). Catalysed by ribulose-phosphate 3-epimerase: SB24_01895.
5. From the product of step 3: D-Ribulose 5-phosphate <=> D-Ribose 5-phosphate. D-Ribose 5-phosphate <=> D-Ribulose 5-phosphate (R01056, EC 5.3.1.6). Catalysed by ribose 5-phosphate isomerase B: SB24_11660.
6. D-Ribose 5-phosphate + D-Xylulose 5-phosphate <=> Sedoheptulose 7-phosphate + D-Glyceraldehyde 3-phosphate. Sedoheptulose 7-phosphate + D-Glyceraldehyde 3-phosphate <=> D-Ribose 5-phosphate + D-Xylulose 5-phosphate (R01641, EC 2.2.1.1). Catalysed by transketolase: SB24_00840.
7. Sedoheptulose 7-phosphate + D-Glyceraldehyde 3-phosphate <=> D-Erythrose 4-phosphate + D-Fructose 6-phosphate (R08575, EC 2.2.1.2). Catalysed by transaldolase: SB24_11565.
8. D-Erythrose 4-phosphate + D-Xylulose 5-phosphate <=> D-Fructose 6-phosphate + D-Glyceraldehyde 3-phosphate. D-Fructose 6-phosphate + D-Glyceraldehyde 3-phosphate <=> D-Erythrose 4-phosphate + D-Xylulose 5-phosphate (R01067, EC 2.2.1.1). Catalysed by transketolase: SB24_00840.
9. D-Fructose 6-phosphate <=> alpha-D-Glucose 6-phosphate. alpha-D-Glucose 6-phosphate <=> D-Fructose 6-phosphate (R13199, EC 5.3.1.9). Catalysed by glucose-6-phosphate isomerase: SB24_14525.
10. alpha-D-Glucose 6-phosphate <=> beta-D-Glucose 6-phosphate (R02739, EC 5.3.1.9). Catalysed by glucose-6-phosphate isomerase: SB24_14525.

[Formaldehyde assimilation, ribulose monophosphate pathway (module M00345, complete in this genome)]
1. D-Ribulose 5-phosphate + Formaldehyde <=> D-arabino-Hex-3-ulose 6-phosphate (R05338, EC 4.1.2.43). Catalysed by 3-hexulose-6-phosphate synthase: SB24_07990.
2. D-arabino-Hex-3-ulose 6-phosphate <=> D-Fructose 6-phosphate (R05339, EC 5.3.1.27). Catalysed by 6-phospho-3-hexuloisomerase: SB24_07995.
3. D-Fructose 6-phosphate => D-Fructose 1,6-bisphosphate. ATP + D-Fructose 6-phosphate <=> ADP + D-Fructose 1,6-bisphosphate (R00756, EC 2.7.1.11). Catalysed by 6-phosphofructokinase 1: SB24_15550.
4. D-Fructose 1,6-bisphosphate <=> D-Glyceraldehyde 3-phosphate. D-Fructose 1,6-bisphosphate <=> Glycerone phosphate + D-Glyceraldehyde 3-phosphate (R01068, EC 4.1.2.13). Catalysed by fructose-bisphosphate aldolase, class II: SB24_11560.

[Further reactions]
- 2-Dehydro-3-deoxy-6-phospho-D-gluconate <=> D-Glyceraldehyde 3-phosphate + Pyruvate (R05605, EC 4.1.2.14). Catalysed by 2-dehydro-3-deoxyphosphogluconate aldolase / (4S)-4-hydroxy-2-oxoglutarate aldolase: SB24_00705.
- D-Ribose 5-phosphate <=> 5-Phospho-alpha-D-ribose 1-diphosphate. ATP + D-Ribose 5-phosphate <=> AMP + 5-Phospho-alpha-D-ribose 1-diphosphate (R01049, EC 2.7.6.1). Catalysed by ribose-phosphate pyrophosphokinase: SB24_09440.
- 2-Dehydro-3-deoxy-D-gluconate => 2-Dehydro-3-deoxy-6-phospho-D-gluconate. ATP + 2-Dehydro-3-deoxy-D-gluconate <=> ADP + 2-Dehydro-3-deoxy-6-phospho-D-gluconate (R01541, EC 2.7.1.45). Catalysed by 2-dehydro-3-deoxygluconokinase: SB24_00715.
- D-Fructose 1,6-bisphosphate => D-Fructose 6-phosphate. D-Fructose 1,6-bisphosphate + H2O <=> D-Fructose 6-phosphate + Orthophosphate (R00762, EC 3.1.3.11). Catalysed by fructose-1,6-bisphosphatase II: glpX (SB24_11575); fructose-1,6-bisphosphatase III: SB24_10260.
- alpha-D-Glucose 6-phosphate <=> beta-D-Fructose 6-phosphate (R02740, EC 5.3.1.9). Catalysed by glucose-6-phosphate isomerase: SB24_14525.
- D-Gluconic acid => 6-Phospho-D-gluconate. ATP + D-Gluconic acid <=> ADP + 6-Phospho-D-gluconate (R01737, EC 2.7.1.12). Catalysed by gluconokinase: SB24_13025.
- D-Gluconic acid <=> 2-Keto-D-gluconic acid. D-Gluconic acid + NADP+ <=> 2-Keto-D-gluconic acid + NADPH + H+ (R01739, EC 1.1.1.215). Catalysed by glyoxylate/hydroxypyruvate/2-ketogluconate reductase: SB24_12770.
- D-Ribose <=> D-Ribose 5-phosphate. ATP + D-Ribose <=> ADP + D-Ribose 5-phosphate (R01051, EC 2.7.1.15). Catalysed by ribokinase: SB24_12155.
- alpha-D-Ribose 1-phosphate <=> D-Ribose 5-phosphate (R01057, EC 5.4.2.2, 5.4.2.7). Catalysed by phosphoglucomutase: SB24_05095; phosphopentomutase: SB24_17920.
- beta-D-Glucose <=> D-Glucono-1,5-lactone. beta-D-Glucose + NAD+ <=> D-Glucono-1,5-lactone + NADH + H+ (R01520, EC 1.1.1.47). Catalysed by glucose 1-dehydrogenase: SB24_07725, SB24_08260.
- beta-D-Glucose <=> D-Glucono-1,5-lactone. beta-D-Glucose + NADP+ <=> D-Glucono-1,5-lactone + NADPH + H+ (R01521, EC 1.1.1.47). Catalysed by glucose 1-dehydrogenase: SB24_07725, SB24_08260.
- 2-Deoxy-D-ribose 1-phosphate <=> 2-Deoxy-D-ribose 5-phosphate (R02749, EC 5.4.2.7). Catalysed by phosphopentomutase: SB24_17920.
- 2-Deoxy-D-ribose 5-phosphate <=> D-Glyceraldehyde 3-phosphate. 2-Deoxy-D-ribose 5-phosphate <=> D-Glyceraldehyde 3-phosphate + Acetaldehyde (R01066, EC 4.1.2.4). Catalysed by deoxyribose-phosphate aldolase: SB24_10510.
- Deoxyribose <=> 2-Deoxy-D-ribose 5-phosphate. 2-Deoxy-D-ribose 5-phosphate + ADP <=> Deoxyribose + ATP (R02750, EC 2.7.1.15). Catalysed by ribokinase: SB24_12155.

[Compounds on the reference map, across all species]
Pyruvate; D-Glucose; D-Fructose 6-phosphate; D-Ribose 5-phosphate; D-Glyceraldehyde 3-phosphate; 5-Phospho-alpha-D-ribose 1-diphosphate; D-Ribose; 3-Phospho-D-glycerate; D-Glucono-1,5-lactone; D-Ribulose 5-phosphate; 2-Dehydro-3-deoxy-D-gluconate; beta-D-Glucose; D-Xylulose 5-phosphate; D-Gluconic acid; D-Glycerate; D-Erythrose 4-phosphate; 6-Phospho-D-gluconate; D-Fructose 1,6-bisphosphate; D-Glyceraldehyde; alpha-D-Ribose 1-phosphate; 2-Phospho-D-glycerate; alpha-D-Glucose 6-phosphate; 2-Deoxy-D-ribose 1-phosphate; 2-Deoxy-D-ribose 5-phosphate; D-Ribose 1,5-bisphosphate; beta-D-Glucose 6-phosphate; D-Ribulose 1,5-bisphosphate; 6-Phospho-2-dehydro-D-gluconate; D-Glucono-1,5-lactone 6-phosphate; Deoxyribose; Sedoheptulose; 2-Amino-2-deoxy-D-gluconate; 2-Dehydro-3-deoxy-6-phospho-D-gluconate; Sedoheptulose 7-phosphate; D-arabino-Hex-3-ulose 6-phosphate; 2-Keto-D-gluconic acid; D-Glucosaminate-6-phosphate

[Modules complete in this genome]
- Formaldehyde assimilation, ribulose monophosphate pathway (M00345)
- Pentose phosphate pathway (Pentose phosphate cycle) (M00004)
- PRPP biosynthesis, ribose-5P => PRPP (M00005)
- Pentose phosphate pathway, oxidative phase, glucose-6P => ribulose-5P (M00006)
- Pentose phosphate pathway, non-oxidative phase, fructose-6P => ribose-5P (M00007)
- Galacturonate degradation, bacteria, galacturonate => pyruvate + glyceraldehyde-3P (M00631)

[Related pathways]
- Glycolysis / Gluconeogenesis; Pentose and glucuronate interconversions; Galactose metabolism; Purine metabolism; Pyrimidine metabolism; Histidine metabolism; Glyoxylate and dicarboxylate metabolism; Vitamin B6 metabolism
